Cardiolipin Biosynthesis CL(a-13:0/i-24:0/i-22:0/a-21:0) (SMP0049091, PW049999)

Organism: Homo sapiens
Category: Disease

Summary:
Cardiolipin (CL) is an important component of the inner mitochondrial membrane where it constitutes about 20% of the total lipid composition. It is essential for the optimal function of numerous enzymes that are involved in mitochondrial energy metabolism. (Wikipedia) Cardiolipin biosynthesis occurs mainly in the mitochondria, but there also exists an alternative synthesis route for CDP-diacylglycerol that takes place in the endoplasmic reticulum. This second route may supplement this pathway. All membrane-localized enzymes are coloured dark green in the image. First, dihydroxyacetone phosphate (or glycerone phosphate) from glycolysis is used by the cytosolic enzyme glycerol-3-phosphate dehydrogenase [NAD(+)] to synthesize sn-glycerol 3-phosphate. Second, the mitochondrial outer membrane enzyme glycerol-3-phosphate acyltransferase esterifies an acyl-group to the sn-1 position of sn-glycerol 3-phosphate to form 1-acyl-sn-glycerol 3-phosphate (lysophosphatidic acid or LPA). Third, the enzyme 1-acyl-sn-glycerol-3-phosphate acyltransferase converts LPA into phosphatidic acid (PA or 1,2-diacyl-sn-glycerol 3-phosphate) by esterifying an acyl-group to the sn-2 position of the glycerol backbone. PA is then transferred to the inner mitochondrial membrane to continue cardiolipin synthesis. Fourth, magnesium-dependent phosphatidate cytidylyltransferase catalyzes the conversion of PA into CDP-diacylglycerol. Fifth, CDP-diacylglycerol--glycerol-3-phosphate 3-phosphatidyltransferase synthesizes phosphatidylglycerophosphate (PGP). Sixth, phosphatidylglycerophosphatase and protein-tyrosine phosphatase dephosphorylates PGP to form phosphatidylglycerol (PG). Last, cardiolipin synthase catalyzes the synthesis of cardiolipin by transferring a phosphatidyl group from a second CDP-diacylglycerol to PG. It requires a divalent metal cation cofactor. Newly synthesized cardiolipins undergo remodeling, a process carried out by the enzyme tafazzin. A mutated tafazzin gene disrupts this post-synthetic remodeling and causes Barth syndrome (BTHS), an X-linked human disease (PMID: 16973164). BTHS patients seem to lack acyl specificity and consequently, many potential cardiolipin species can exist (PMID: 16226238).

Proteins:
Phosphatidate cytidylyltransferase 2 (CDS2, O95674); Cardiolipin synthase (CRLS1, Q9UJA2); CDP-diacylglycerol--glycerol-3-phosphate 3-phosphatidyltransferase, mitochondrial (PGS1, Q32NB8); Glycerol-3-phosphate acyltransferase 1, mitochondrial (GPAM, Q9HCL2); Glycerol-3-phosphate dehydrogenase [NAD(+)], cytoplasmic (GPD1, P21695); Phosphatidylglycerophosphatase and protein-tyrosine phosphatase 1 (PTPMT1, Q8WUK0); 1-acyl-sn-glycerol-3-phosphate acyltransferase epsilon (AGPAT5, Q9NUQ2)

Metabolites:
Anteisotridecanoyl-CoA; CDP-DG(a-13:0/i-24:0); CDP-DG(i-22:0/a-21:0); CL(a-13:0/i-24:0/i-22:0/a-21:0); Coenzyme A; Cytidine monophosphate; Cytidine triphosphate; Dihydroxyacetone phosphate; Glycerol 3-phosphate; Hydrogen Ion; Isotetracosanoyl-CoA; LPA(a-13:0/0:0); NAD; NADH; PA(a-13:0/i-24:0); PG(a-13:0/i-24:0); PGP(a-13:0/i-24:0); Phosphate; Pyrophosphate; Water

Steps:
1. NADH + Dihydroxyacetone phosphate + Hydrogen Ion => NAD + Glycerol 3-phosphate; catalysed by Glycerol-3-phosphate dehydrogenase [NAD(+)], cytoplasmic (GPD1)
2. Anteisotridecanoyl-CoA + Glycerol 3-phosphate => Coenzyme A + LPA(a-13:0/0:0); catalysed by Glycerol-3-phosphate acyltransferase 1, mitochondrial (GPAM)
3. Isotetracosanoyl-CoA + LPA(a-13:0/0:0) => Coenzyme A + PA(a-13:0/i-24:0); catalysed by 1-acyl-sn-glycerol-3-phosphate acyltransferase epsilon (AGPAT5)
4. PA(a-13:0/i-24:0) + Cytidine triphosphate => CDP-DG(a-13:0/i-24:0) + Pyrophosphate; catalysed by Phosphatidate cytidylyltransferase 2 (CDS2); EC 2.7.7.41
5. CDP-DG(a-13:0/i-24:0) + Glycerol 3-phosphate => Cytidine monophosphate + PGP(a-13:0/i-24:0); catalysed by CDP-diacylglycerol--glycerol-3-phosphate 3-phosphatidyltransferase, mitochondrial (PGS1); EC 2.7.8.5
6. Water + PGP(a-13:0/i-24:0) => PG(a-13:0/i-24:0) + Phosphate; catalysed by Phosphatidylglycerophosphatase and protein-tyrosine phosphatase 1 (PTPMT1)
7. PG(a-13:0/i-24:0) + CDP-DG(i-22:0/a-21:0) => Cytidine monophosphate + CL(a-13:0/i-24:0/i-22:0/a-21:0); catalysed by Cardiolipin synthase (CRLS1)

Linked pathways:
Glycolysis via Dihydroxyacetone phosphate

References:
PMID 16678169, PMID 21173190, PMID 22409430, PMID 18238778, PMID 16460752, PMID 24549054, PMID 7772607, PMID 14702039, PMID 17974005